490.6 (emmamglass/Bacterial_Pathogens_GENRE_Database): Valine, leucine and isoleucine biosynthesis
Organism: Neisseria sicca
17 reactions and 12 genes.
The model file names no subsystems; reactions are grouped by the subsystem or pathway that their identifiers have in BiGG, VMH, KEGG or MetaCyc, so a group may be only a fragment of its pathway.
Identifiers like rub:GBA63_11955 are KEGG genes, often of other species, which seem to stand in for this genome's matching genes.

- 2 Pyruvate + H+ -> CO2 + (2S)-2-hydroxy-2-methyl-3-oxobutanoate in the cytosol. (S)-2-acetolactate pyruvate-lyase (carboxylating) (EC 2.2.1.6, 4.1.3.18), encoded by rub:GBA63_11955 or nsi:A6J88_01100 or nsi:A6J88_01095.
- NADPH + H+ + (2S)-2-hydroxy-2-methyl-3-oxobutanoate <-> (2R)-2,3-dihydroxy-3-methylbutanoate + NADP in the cytosol. (R)-2,3-Dihydroxy-3-methylbutanoate:NADP+ oxidoreductase (isomerizing) (EC 1.1.1.86), encoded by nsi:A6J88_01110.
- (2R)-2,3-dihydroxy-3-methylbutanoate -> H2O + 3-Methyl-2-oxobutanoate in the cytosol. (R)-2,3-Dihydroxy-3-methylbutanoate hydro-lyase (EC 4.2.1.9), encoded by nsi:A6J88_08395.
- H2O + Acetyl-CoA + 3-Methyl-2-oxobutanoate -> 2-Isopropylmalate + CoA + H+ in the cytosol. 2-Isopropylmalate Synthase (EC 2.3.3.13, 4.1.3.12), encoded by nsi:A6J88_09755.
- 2-Isopropylmalate <-> H2O + 2-Isopropylmaleate in the cytosol. Isopropylmalate Isomerase (EC 4.2.1.33), encoded by nsi:A6J88_11615 or nsi:A6J88_11595.
- 3-Isopropylmalate <-> 2-Isopropylmaleate + H2O in the cytosol. Isopropylmalate Isomerase (EC 4.2.1.33), encoded by nsi:A6J88_11615 or nsi:A6J88_11595.
- L-Valine + Pyruvate <-> L-Alanine + 3-Methyl-2-oxobutanoate in the cytosol. Valine--Pyruvate Aminotransferase (EC 2.6.1.66), encoded by nsi:A6J88_00300 or lhk:LHK_02491 or nsi:A6J88_08440.
- (2S)-2-hydroxy-2-methyl-3-oxobutanoate <-> 2-Oxo-3-hydroxyisovalerate in the cytosol. (S)-2-Acetolactate methylmutase (EC 1.1.1.86, 5.4.99.3), encoded by nsi:A6J88_01110.
- NADP + 2,3-Dihydroxy-isovalerate <-> NADPH + H+ + 2-Oxo-3-hydroxyisovalerate in the cytosol. (R)-2,3-Dihydroxy-3-methylbutanoate:NADP+ oxidoreductase (EC 1.1.1.86), encoded by nsi:A6J88_01110.
- 3-Isopropylmalate + NAD <-> 2-isopropyl-3-oxosuccinate + NADH + H+ in the cytosol. (2R,3S)-3-isopropylmalate:NAD+ oxidoreductase (EC 1.1.1.85), encoded by nsi:A6J88_11635.
- 2,3-Dihydroxy-3-methylvalerate + NADP <-> NADPH + H+ + (R)-3-Hydroxy-3-methyl-2-oxopentanoate in the cytosol. (R)-2,3-Dihydroxy-3-methylpentanoate:NADP+ oxidoreductase (EC 1.1.1.86), encoded by nsi:A6J88_01110.
- 2-Aceto-2-hydroxybutanoate <-> (R)-3-Hydroxy-3-methyl-2-oxopentanoate in the cytosol. (S)-2-Aceto-2-hydroxybutanoate:NADP+ oxidoreductase (isomerizing) (EC 1.1.1.86, 5.4.99.3), encoded by nsi:A6J88_01110.
- D-Citramalate <-> H2O + Citraconate in the cytosol. (R)-2-Methylmalate Hydro-Lyase (EC 4.2.1.35), encoded by nsi:A6J88_11615 or nsi:A6J88_11595.
- Citraconate + H2O <-> D-erythro-3-Methylmalate in the cytosol. 2-methylmaleate hydratase, encoded by nsi:A6J88_11615 or nsi:A6J88_11595.
- D-erythro-3-Methylmalate + NAD -> NADH + CO2 + 2-Oxobutyrate in the cytosol. (2R,3S)-3-methylmalate:NAD+ oxidoreductase (EC 1.1.1.85), encoded by nsi:A6J88_11635.
- Pyruvate + H+ + 2-Oxobutyrate <-> CO2 + 2-Aceto-2-hydroxybutanoate in the cytosol. Acetolactate Synthase (EC 2.2.1.6), encoded by rub:GBA63_11955 or nsi:A6J88_01100 or nsi:A6J88_01095.
- 2,3-Dihydroxy-3-methylvalerate -> H2O + 3MOP in the cytosol. Dihydroxy-Acid Dehydratase (EC 4.2.1.9), encoded by nsi:A6J88_08395.